Miscellaneous in Helicobacter pylori NQ4060
Subsystem of AGORA2 Helicobacter pylori NQ4060, a genome-scale metabolic model of Helicobacter pylori NQ4060, version 2.01. It holds 12 reactions and 20 genes.
Reactions are grouped by the subsystem they have in other AGORA2 strains.

1. Amide hydrolase
   Amide + H2O ⇌ R total + Ammonium  (cytoplasm)
   Genes: HPNQ4060_RS02345

2. cyclic 2,3-diphosphoglycerate synthase
   2,3-bisphosphonato-D-glycerate(5-) + ATP + H+ ⇌ ADP + Cyclic 2,3-bisphospho-D-glycerate + phosphate  (cytoplasm)
   Genes: HPNQ4060_RS03390

3. D-Glyceraldehyde 3-phosphate phosphatase
   L-arginine + Glyceraldehyde 3-phosphate ⇌ H+ + L-N2-(2-Carboxyethyl)arginine + phosphate  (cytoplasm)
   Genes: WP_000346464.1 or HPNQ4060_RS01850

4. Carboxylic Acid Dissociation, EC 4.2.1.1
   CO2 + H2O ⇌ H+ + Bicarbonate  (cytoplasm)
   Genes: HPNQ4060_RS06755 or HPNQ4060_RS04190 or WP_000642988.1 or WP_001991889.1 or WP_000650224.1

5. Peptidylproline Cis-Trans-Isomerase, EC 5.2.1.8
   Peptidylproline-(Omega=0) ⇌ Peptidylproline-(Omega=180)  (cytoplasm)
   Genes: WP_025447271.1

6. S-Adenosyl-L-Methionine:tRNA Guanine N7-Methyltransferase;, EC 2.1.1.33
   tRNA-Containing-N7-Methylguanine + S-Adenosyl-L-homocysteine + H+ ⇌ tRNA-Guanine + S-Adenosyl-L-methionine  (cytoplasm)
   Genes: WP_000278639.1 or WP_025447240.1 or WP_001046264.1

7. Aminoacyl-tRNA Aminoacylhydrolase, EC 3.1.1.29
   N-Substituted-Aminoacyl-tRNA + H2O → N-Substituted-Amino-Acid + tRNA  (cytoplasm)
   Genes: HPNQ4060_RS07835

8. alcohol:NAD+ oxidoreductase
   2-Hydroxymethylnaphthalene + NAD+ ⇌ 2-Naphthaldehyde + H+ + NADH  (cytoplasm)
   Genes: HPNQ4060_RS08065

9. alcohol:NAD+ oxidoreductase
   1-Hydroxymethylnaphthalene + NAD+ ⇌ 1-Naphthaldehyde + H+ + NADH  (cytoplasm)
   Genes: HPNQ4060_RS08065

10. primary_alcohol:NAD+ oxidoreductase
   Primary alcohol + NAD+ ⇌ Aldehyde + H+ + NADH  (cytoplasm)
   Genes: HPNQ4060_RS08065

11. Peroxidase (Multiple Substrates), EC 1.11.1.21, 1.11.1.6, 1.11.1.7
   Hydrogen peroxide + methanol → formaldehyde + 2 H2O  (cytoplasm)
   Genes: HPNQ4060_RS07370 or HPNQ4060_RS00305 or WP_000247307.1 or WP_000719568.1 or WP_000961649.1

12. Secondary_alcohol:NAD+ oxidoreductase
   Secondary alcohol + NAD+ ⇌ H+ + Ketone + NADH  (cytoplasm)
   Genes: HPNQ4060_RS08065

Genes: HPNQ4060_RS02345, HPNQ4060_RS03390, WP_000346464.1, HPNQ4060_RS01850, HPNQ4060_RS06755, HPNQ4060_RS04190, WP_000642988.1, WP_001991889.1, WP_000650224.1, WP_025447271.1, WP_000278639.1, WP_025447240.1, WP_001046264.1, HPNQ4060_RS07835, HPNQ4060_RS08065, HPNQ4060_RS07370, HPNQ4060_RS00305, WP_000247307.1, WP_000719568.1, WP_000961649.1